Reactions with no subsystem in Homo sapiens (part 26 of 42)
Subsystem of ecHuman-basic (HanhanXioyoge/ECOMAP), a genome-scale metabolic model of Homo sapiens. It holds 8150 reactions and 2328 genes.

4842. 12-HPETE hydroxymutase (MAR01048), EC 1.11.1.9
   12(S)-HPETE => hepoxilin A3  (peroxisome)
   Genes: GPX7 or PRDX6 or GPX8 or GPX4 or GPX2 or GPX6 or GPX3 or GPX5 or GPX1

4843. 12-HPETE hydroxymutase (reversible) (MAR01048_REV), EC 1.11.1.9
   hepoxilin A3 => 12(S)-HPETE  (peroxisome)
   Genes: GPX7 or PRDX6 or GPX8 or GPX4 or GPX2 or GPX6 or GPX3 or GPX5 or GPX1

4844. MAR01054, EC 2.5.1.18
   GSH + hepoxilin A3 => hepoxilin A3-c  (peroxisome)
   Genes: MGST1 or GSTO2 or GSTP1 or MGST2 or GSTZ1 or GSTT2B or GSTM1 or GSTM5 or GSTM3 or MGST3 or PTGES or GSTO1 or HPGDS or GSTM4 or GSTA4 or GSTA3 or GSTA5 or GSTK1 or GSTM2 or GSTA1 or GSTA2

4845. (reversible) (MAR01054_REV), EC 2.5.1.18
   hepoxilin A3-c => GSH + hepoxilin A3  (peroxisome)
   Genes: MGST1 or GSTO2 or GSTP1 or MGST2 or GSTZ1 or GSTT2B or GSTM1 or GSTM5 or GSTM3 or MGST3 or PTGES or GSTO1 or HPGDS or GSTM4 or GSTA4 or GSTA3 or GSTA5 or GSTK1 or GSTM2 or GSTA1 or GSTA2

4846. MAR01122, EC 2.5.1.18
   12-keto-LTB4 + GSH => 12-oxo-c-LTB3  (peroxisome)
   Genes: MGST1 or GSTO2 or GSTP1 or MGST2 or GSTZ1 or GSTT2B or GSTM1 or GSTM5 or GSTM3 or MGST3 or PTGES or GSTO1 or HPGDS or GSTM4 or GSTA4 or GSTA3 or GSTA5 or GSTK1 or GSTM2 or GSTA1 or GSTA2

4847. (reversible) (MAR01122_REV), EC 2.5.1.18
   12-oxo-c-LTB3 => 12-keto-LTB4 + GSH  (peroxisome)
   Genes: MGST1 or GSTO2 or GSTP1 or MGST2 or GSTZ1 or GSTT2B or GSTM1 or GSTM5 or GSTM3 or MGST3 or PTGES or GSTO1 or HPGDS or GSTM4 or GSTA4 or GSTA3 or GSTA5 or GSTK1 or GSTM2 or GSTA1 or GSTA2

4848. MAR01230, EC 1.3.1.-
   12-keto-LTB4 + H+ + NADH => 10,11-dihydro-12-oxo-LTB4 + NAD+  (peroxisome)
   Genes: PTGR1 or HSD17B12 or TECRL

4849. MAR01233, EC 1.1.1.184
   10,11-dihydro-12-oxo-LTB4 + H+ + NADPH => 10,11-dihydro-LTB4 + NADP+  (peroxisome)
   Genes: DHRS4 or CBR1 or CBR3

4850. MAR01266, EC 6.2.1.3
   10,11-dihydro-LTB4 + ATP + CoA => 10,11-dihydro-LTB4-CoA + AMP + PPi  (peroxisome)
   Genes: ACSL4 or ACSBG1 or ACSL3 or ACSBG2 or SLC27A2 or ACSL1 or ACSL6 or ACSL5

4851. MAR01271, EC 1.3.3.6
   10,11-dihydro-LTB4-CoA + FAD => 5(S),12(R)-dihydroxy-eicosa-2,8-trans-6,14-cis-tetraenoyl-CoA + FADH2  (peroxisome)
   Genes: ACOX3 or ACOX1

4852. MAR01273, EC 4.2.1.17
   5(S),12(R)-dihydroxy-eicosa-2,8-trans-6,14-cis-tetraenoyl-CoA + H2O => 3(S),5(S),12(R)-trihydroxy-eicosa-8-trans-6,14-cis-trienoyl-CoA  (peroxisome)
   Genes: HADHA and EHHADH and ECI1 and ECI2

4853. MAR01275, EC 1.1.1.35, 1.1.1.211
   3(S),5(S),12(R)-trihydroxy-eicosa-8-trans-6,14-cis-trienoyl-CoA + NAD+ => 3-oxo-5(S),12(R)-dihydroxy-eicosa-8-trans-6,14-cis-trienoyl-CoA + H+ + NADH  (peroxisome)
   Genes: ACAA1 and EHHADH and HSD17B4

4854. MAR01277, EC 2.3.1.16
   3-oxo-5(S),12(R)-dihydroxy-eicosa-8-trans-6,14-cis-trienoyl-CoA + CoA => 3(S),10(R)-OH-octadeca-6-trans-4,12-cis-trienoyl-CoA + acetyl-CoA  (peroxisome)
   Genes: ACAA1 and MYO5B

4855. MAR01279, EC 3.1.2.2
   3(S),10(R)-OH-octadeca-6-trans-4,12-cis-trienoyl-CoA + H2O => 3(S),10(R)-OH-octadeca-6-trans-4,12-cis-trienoate + CoA + H+  (peroxisome)
   Genes: ACOT7 or ACOT2 or BAAT or ACOT4 or ACOT1 or ACOT6

4856. (reversible) (MAR01282_REV), EC 1.1.1.184
   10,11-dihydro-12-oxo-LTB4 + H+ + NADPH => 10,11-dihydro-12-epi-LTB4 + NADP+  (peroxisome)
   Genes: DHRS4 or CBR1 or CBR3

4857. MAR01282, EC 1.1.1.184
   10,11-dihydro-12-epi-LTB4 + NADP+ => 10,11-dihydro-12-oxo-LTB4 + H+ + NADPH  (peroxisome)
   Genes: DHRS4 or CBR1 or CBR3

4858. Long-Chain-Fatty-Acid- Coenzyme A Ligase (MAR03874), EC 6.2.1.3
   10,11-dihydro-12-epi-LTB4 + ATP + CoA => 10,11-dihydro-LTB4-CoA + AMP + PPi  (peroxisome)
   Genes: ACSL4 or ACSL3 or SLC27A2 or ACSL1 or ACSL6 or ACSL5

4859. (reversible) (MAR02071_REV), EC 2.5.1.18
   estrone-2,3-quinone + GSH => 2-hydroxyestrone-1-S-glutathione  (peroxisome)
   Genes: MGST1 or GSTO2 or GSTP1 or MGST2 or GSTZ1 or GSTT2B or GSTM1 or GSTM5 or GSTM3 or MGST3 or GSTO1 or HPGDS or GSTM4 or GSTA4 or GSTA3 or GSTA5 or GSTK1 or GSTM2 or GSTA1 or GSTA2

4860. MAR02071, EC 2.5.1.18
   2-hydroxyestrone-1-S-glutathione => estrone-2,3-quinone + GSH  (peroxisome)
   Genes: MGST1 or GSTO2 or GSTP1 or MGST2 or GSTZ1 or GSTT2B or GSTM1 or GSTM5 or GSTM3 or MGST3 or GSTO1 or HPGDS or GSTM4 or GSTA4 or GSTA3 or GSTA5 or GSTK1 or GSTM2 or GSTA1 or GSTA2

4861. (reversible) (MAR02075_REV), EC 2.5.1.18
   estrone-2,3-quinone + GSH => 2-hydroxyestrone-4-S-glutathione  (peroxisome)
   Genes: MGST1 or GSTO2 or GSTP1 or MGST2 or GSTZ1 or GSTT2B or GSTM1 or GSTM5 or GSTM3 or MGST3 or GSTO1 or HPGDS or GSTM4 or GSTA4 or GSTA3 or GSTA5 or GSTK1 or GSTM2 or GSTA1 or GSTA2

4862. MAR02075, EC 2.5.1.18
   2-hydroxyestrone-4-S-glutathione => estrone-2,3-quinone + GSH  (peroxisome)
   Genes: MGST1 or GSTO2 or GSTP1 or MGST2 or GSTZ1 or GSTT2B or GSTM1 or GSTM5 or GSTM3 or MGST3 or GSTO1 or HPGDS or GSTM4 or GSTA4 or GSTA3 or GSTA5 or GSTK1 or GSTM2 or GSTA1 or GSTA2

4863. (reversible) (MAR02086_REV), EC 2.5.1.18
   estrone-3,4-quinone + GSH => 4-hydroxyestrone-2-S-glutathione  (peroxisome)
   Genes: MGST1 or GSTO2 or GSTP1 or MGST2 or GSTZ1 or GSTT2B or GSTM1 or GSTM5 or GSTM3 or MGST3 or GSTO1 or HPGDS or GSTM4 or GSTA4 or GSTA3 or GSTA5 or GSTK1 or GSTM2 or GSTA1 or GSTA2

4864. MAR02086, EC 2.5.1.18
   4-hydroxyestrone-2-S-glutathione => estrone-3,4-quinone + GSH  (peroxisome)
   Genes: MGST1 or GSTO2 or GSTP1 or MGST2 or GSTZ1 or GSTT2B or GSTM1 or GSTM5 or GSTM3 or MGST3 or GSTO1 or HPGDS or GSTM4 or GSTA4 or GSTA3 or GSTA5 or GSTK1 or GSTM2 or GSTA1 or GSTA2

4865. MAR02098, EC 2.5.1.18
   17beta-estradiol-3,4-quinone + GSH => 4-hydroxy-17beta-estradiol-2-S-glutathione  (peroxisome)
   Genes: MGST1 or GSTO2 or GSTP1 or MGST2 or GSTZ1 or GSTT2B or GSTM1 or GSTM5 or GSTM3 or MGST3 or GSTO1 or HPGDS or GSTM4 or GSTA4 or GSTA3 or GSTA5 or GSTK1 or GSTM2 or GSTA1 or GSTA2

4866. (reversible) (MAR02098_REV), EC 2.5.1.18
   4-hydroxy-17beta-estradiol-2-S-glutathione => 17beta-estradiol-3,4-quinone + GSH  (peroxisome)
   Genes: MGST1 or GSTO2 or GSTP1 or MGST2 or GSTZ1 or GSTT2B or GSTM1 or GSTM5 or GSTM3 or MGST3 or GSTO1 or HPGDS or GSTM4 or GSTA4 or GSTA3 or GSTA5 or GSTK1 or GSTM2 or GSTA1 or GSTA2

4867. MAR02109, EC 2.5.1.18
   17beta-estradiol-2,3-quinone + GSH => 2-hydroxy-17beta-estradiol-4-S-glutathione  (peroxisome)
   Genes: MGST1 or GSTO2 or GSTP1 or MGST2 or GSTZ1 or GSTT2B or GSTM1 or GSTM5 or GSTM3 or MGST3 or GSTO1 or HPGDS or GSTM4 or GSTA4 or GSTA3 or GSTA5 or GSTK1 or GSTM2 or GSTA1 or GSTA2

4868. (reversible) (MAR02109_REV), EC 2.5.1.18
   2-hydroxy-17beta-estradiol-4-S-glutathione => 17beta-estradiol-2,3-quinone + GSH  (peroxisome)
   Genes: MGST1 or GSTO2 or GSTP1 or MGST2 or GSTZ1 or GSTT2B or GSTM1 or GSTM5 or GSTM3 or MGST3 or GSTO1 or HPGDS or GSTM4 or GSTA4 or GSTA3 or GSTA5 or GSTK1 or GSTM2 or GSTA1 or GSTA2

4869. MAR02113, EC 2.5.1.18
   17beta-estradiol-2,3-quinone + GSH => 2-hydroxy-17beta-estradiol-1-S-glutathione  (peroxisome)
   Genes: MGST1 or GSTO2 or GSTP1 or MGST2 or GSTZ1 or GSTT2B or GSTM1 or GSTM5 or GSTM3 or MGST3 or GSTO1 or HPGDS or GSTM4 or GSTA4 or GSTA3 or GSTA5 or GSTK1 or GSTM2 or GSTA1 or GSTA2

4870. (reversible) (MAR02113_REV), EC 2.5.1.18
   2-hydroxy-17beta-estradiol-1-S-glutathione => 17beta-estradiol-2,3-quinone + GSH  (peroxisome)
   Genes: MGST1 or GSTO2 or GSTP1 or MGST2 or GSTZ1 or GSTT2B or GSTM1 or GSTM5 or GSTM3 or MGST3 or GSTO1 or HPGDS or GSTM4 or GSTA4 or GSTA3 or GSTA5 or GSTK1 or GSTM2 or GSTA1 or GSTA2

4871. Glutathione Transferase (MAR02995), EC 2.5.1.18
   GSH + L-dopaquinone => 5-S-glutathionyl-L-dopa  (peroxisome)
   Genes: GSTK1

4872. Glutathione Transferase (reversible) (MAR02995_REV), EC 2.5.1.18
   5-S-glutathionyl-L-dopa => GSH + L-dopaquinone  (peroxisome)
   Genes: GSTK1

4873. Glutathione Transferase (MAR03046), EC 2.5.1.18
   dopamine-O-quinone + GSH => 5-S-glutathionyl-dopamine  (peroxisome)
   Genes: GSTK1

4874. Glutathione Transferase (reversible) (MAR03046_REV), EC 2.5.1.18
   5-S-glutathionyl-dopamine => dopamine-O-quinone + GSH  (peroxisome)
   Genes: GSTK1

4875. Glutathione Transferase (MAR03154), EC 2.5.1.18
   adrenochrome + GSH => 5-S-glutathionyl-adrenochrome hydroquinone  (peroxisome)
   Genes: GSTK1

4876. Glutathione Transferase (reversible) (MAR03154_REV), EC 2.5.1.18
   5-S-glutathionyl-adrenochrome hydroquinone => adrenochrome + GSH  (peroxisome)
   Genes: GSTK1

4877. Glutathione Transferase (MAR03155), EC 2.5.1.18
   GSH + noradrenochrome => 5-S-glutathionyl-noradrenochrome hydroquinone  (peroxisome)
   Genes: GSTK1

4878. Glutathione Transferase (reversible) (MAR03155_REV), EC 2.5.1.18
   5-S-glutathionyl-noradrenochrome hydroquinone => GSH + noradrenochrome  (peroxisome)
   Genes: GSTK1

4879. Glutathione Transferase (MAR03159), EC 2.5.1.18
   GSH + L-dopachrome => 5-S-glutathionyl-dopachrome hydroquinone  (peroxisome)
   Genes: GSTK1

4880. Glutathione Transferase (reversible) (MAR03159_REV), EC 2.5.1.18
   5-S-glutathionyl-dopachrome hydroquinone => GSH + L-dopachrome  (peroxisome)
   Genes: GSTK1

4881. Glutathione Transferase (MAR03161), EC 2.5.1.18
   dopaminochrome + GSH => 5-S-glutathionyl-aminochrome reduced  (peroxisome)
   Genes: GSTK1

4882. Glutathione Transferase (reversible) (MAR03161_REV), EC 2.5.1.18
   5-S-glutathionyl-aminochrome reduced => dopaminochrome + GSH  (peroxisome)
   Genes: GSTK1

4883. (reversible) (MAR01125_REV), EC 1.1.1.184
   12-oxo-c-LTB3 + H+ + NADPH => 10,11-dihydro-12R-hydroxy-LTC4 + NADP+  (peroxisome)
   Genes: DHRS4 or CBR1 or CBR3

4884. MAR01125, EC 1.1.1.184
   10,11-dihydro-12R-hydroxy-LTC4 + NADP+ => 12-oxo-c-LTB3 + H+ + NADPH  (peroxisome)
   Genes: DHRS4 or CBR1 or CBR3

4885. MAR01058, EC 3.3.2.9, 3.3.2.10
   H2O + hepoxilin A3 => trioxilin A3  (peroxisome)
   Genes: EPHX2 or EPHX1

4886. (reversible) (MAR01058_REV), EC 3.3.2.9, 3.3.2.10
   trioxilin A3 => H2O + hepoxilin A3  (peroxisome)
   Genes: EPHX2 or EPHX1

4887. MAR03459, EC 1.3.3.6
   arachidonyl-CoA + FAD => 2-trans-cis,cis,cis,cis-4,8,11,14-eicosapentaenoyl-CoA + FADH2  (peroxisome)
   Genes: ACOX3 or ACOX1

4888. MAR03460, EC 5.3.3.8
   2-trans-cis,cis,cis,cis-4,8,11,14-eicosapentaenoyl-CoA => trans-3-cis-5,8,11,14-eicosapentaenoyl-CoA  (peroxisome)
   Genes: HADHA and EHHADH and ECI1 and ECI2

4889. MAR03461, EC 1.3.1.34
   2-trans-cis,cis,cis,cis-4,8,11,14-eicosapentaenoyl-CoA + H+ + NADPH => NADP+ + trans-3-cis-8,11,14-eicosatetraenoyl-CoA  (peroxisome)
   Genes: DECR2

4890. MAR03462, EC 5.3.3.8
   trans-3-cis-8,11,14-eicosatetraenoyl-CoA => trans-2-cis,cis,cis-8,11,14-eicosatetraenoyl-CoA  (peroxisome)
   Genes: HADHA and EHHADH and ECI1 and ECI2

4891. MAR03463, EC 4.2.1.17
   H2O + trans-2-cis,cis,cis-8,11,14-eicosatetraenoyl-CoA => 3(S)-hydroxy-dihomo-gamma-linolenoyl-CoA  (peroxisome)
   Genes: HADHA and EHHADH and ECI1 and ECI2

4892. MAR03464, EC 1.1.1.35, 1.1.1.211
   3(S)-hydroxy-dihomo-gamma-linolenoyl-CoA + NAD+ => 3-oxo-dihomo-gamma-linolenoyl-CoA + H+ + NADH  (peroxisome)
   Genes: ACAA1 and EHHADH and HSD17B4

4893. Peroxisomal Acyl Coenzyme A Thioesterase (MAR01677), EC 4.1.1.65
   (7Z,10Z,13Z,16Z)-docosatetraenoyl-CoA + H2O => adrenic acid + CoA + H+  (peroxisome)
   Genes: ACOT2

4894. MAR02810, EC 1.3.99.13, 1.3.3.6
   cis,cis-myristo-5,8-dienoyl-CoA + FAD => FADH2 + trans-2-cis,cis-5,8-tetradecatrienoyl-CoA  (peroxisome)
   Genes: ACOX3 or ACOX1

4895. (reversible) (MAR02810_REV), EC 1.3.99.13, 1.3.3.6
   FADH2 + trans-2-cis,cis-5,8-tetradecatrienoyl-CoA => cis,cis-myristo-5,8-dienoyl-CoA + FAD  (peroxisome)
   Genes: ACOX3 or ACOX1

4896. MAR03312, EC 4.2.1.17
   H2O + trans-2-cis,cis-5,8-tetradecatrienoyl-CoA => 3(S)-hydroxy-(5Z,8Z)-tetradecadienoyl-CoA  (peroxisome)
   Genes: HADHA and EHHADH and ECI1 and ECI2

4897. MAR03314, EC 1.1.1.35, 1.1.1.211
   3(S)-hydroxy-(5Z,8Z)-tetradecadienoyl-CoA + NAD+ => 3-oxo-cis,cis-5,8-tetradecadienoyl-CoA + H+ + NADH  (peroxisome)
   Genes: ACAA1 and EHHADH and HSD17B4

4898. MAR03315, EC 2.3.1.16
   3-oxo-cis,cis-5,8-tetradecadienoyl-CoA + CoA => acetyl-CoA + cis,cis-3,6-dodecadienoyl-CoA  (peroxisome)
   Genes: ACAA1 and MYO5B

4899. cis,cis-3,6-Dodecadienoyl-CoA delta3-cis-delta2-trans-isomerase (MAR03316), EC 5.3.3.8
   cis,cis-3,6-dodecadienoyl-CoA => trans,cis-lauro-2,6-dienoyl-CoA  (peroxisome)
   Genes: HADHA and EHHADH and ECI1 and ECI2

4900. MAR03317, EC 4.2.1.17
   H2O + trans,cis-lauro-2,6-dienoyl-CoA => (3S)-3-hydroxydodec-cis-6-enoyl-CoA  (peroxisome)
   Genes: HADHA and EHHADH and ECI1 and ECI2

4901. MAR03319, EC 1.1.1.35, 1.1.1.211
   (3S)-3-hydroxydodec-cis-6-enoyl-CoA + NAD+ => 3-oxolaur-6-cis-enoyl-CoA + H+ + NADH  (peroxisome)
   Genes: ACAA1 and EHHADH and HSD17B4

4902. MAR03320, EC 2.3.1.16
   3-oxolaur-6-cis-enoyl-CoA + CoA => 4-cis-decenoyl-CoA + acetyl-CoA  (peroxisome)
   Genes: ACAA1 and MYO5B

4903. MAR00832, EC 3.2.1.23
   GM1 + H2O => galactose + GM2  (lysosome)
   Genes: LCT and GLB1L and GLB1 and TMPPE

4904. MAR00835
   GM2 + GM2A => GM2A-GM2  (lysosome)
   Genes: GM2A

4905. MAR00836, EC 3.2.1.52
   GM2A-GM2 + H2O => GM2A + GM3 + N-acetylgalactosamine  (lysosome)
   Genes: HEXB or HEXD or HEXA

4906. MAR05286
   192 ATP + GM2A + 384 H2O => 192 ADP + 10 alanine + 4 arginine + 3 asparagine + 9 aspartate + 8 cysteine + 11 glutamate + 4 glutamine + 13 glycine + 197 H+ + 3 histidine + 12 isoleucine + 28 leucine + 11 lysine + 4 methionine + 5 phenylalanine + 192 Pi + 19 proline + 20 serine + 10 threonine + 3 tryptophan + 4 tyrosine + 12 valine  (lysosome)
   Genes: CTSA or CTSG or LGMN or CTSZ or CTSH or CTSC or CTSD or CTSL or CTSV or CTSK or CTSS or CTSB or TPP1 or CTSW or CTSF or CTSE or CTSO

4907. MAR00826, EC 3.2.1.18
   GM3 + H2O => LacCer pool + N-acetylneuraminate  (lysosome)
   Genes: NEU2 or NEU3 or NEU4 or NEU1

4908. beta-D-Galactosyl-1,4-beta-D-glucosylceramide galactohydrolase (MAR00786), EC 3.2.1.23
   H2O + LacCer pool => galactose + glucosylceramide pool  (lysosome)
   Genes: LCT and GLB1L and GLB1 and TMPPE

4909. D-Glucosyl-N-acylsphingosine glucohydrolase (MAR00787), EC 3.2.1.45
   glucosylceramide pool + H2O => ceramide pool + glucose  (lysosome)
   Genes: GBA1 or SAPCD1

4910. N-Acylsphingosine amidohydrolase (MAR08211)
   ceramide pool + H2O => sphingosine + fatty acid pool  (lysosome)
   Genes: ASAH1

4911. Sialidase, Lysosomal (Neu1) (MAR12065)
   GM3 + H2O => N-acetylneuraminate + Galactosyl Glucosyl Ceramide  (lysosome)
   Genes: CTSA and GALNS and GLB1 and NEU1

4912. Hexosaminidase A, Lysosomal (MAR12061)
   GM2 + H2O => GM3 + N-acetylgalactosamine  (lysosome)
   Genes: HEXB and GM2A and HEXA

4913. Acylneuraminyl hydrolase (MAR00834), EC 3.2.1.18
   H2O + GM4 => D-galactosyl-N-acylsphingosine + H+ + N-acetylneuraminate  (lysosome)
   Genes: NEU2 or TICRR or NEU3 or NEU4 or NEU1

4914. 3'-Phosphoadenylylsulfate:galactosylceramide 3'-sulfotransferase (MAR00792), EC 2.8.2.11
   D-galactosyl-N-acylsphingosine + PAPS => H+ + PAP + sulfatide  (lysosome)
   Genes: GAL3ST1

4915. Sulfatide sulfohydrolase (MAR00790), EC 3.1.6.8
   H2O + sulfatide => D-galactosyl-N-acylsphingosine + H+ + sulfate  (lysosome)
   Genes: ARSD or ARSA or ARSL

4916. MAR00793, EC 3.2.1.46
   D-galactosyl-N-acylsphingosine + H2O => ceramide pool + glucose  (lysosome)
   Genes: GALC

4917. D-galactosyl-N-acylsphingosine galactohydrolase (MAR08210), EC 3.2.1.46
   D-galactosyl-N-acylsphingosine + H2O => ceramide pool + galactose  (lysosome)
   Genes: GALC

4918. Steryl-Sulfatase (reversible) (MAR02728_REV), EC 3.1.6.2
   17alpha-hydroxypregnenolone + H+ + sulfate => 17alpha-hydroxypregnenolone sulfate + H2O  (lysosome)
   Genes: STS

4919. Steryl-Sulfatase (MAR02728), EC 3.1.6.2
   17alpha-hydroxypregnenolone sulfate + H2O => 17alpha-hydroxypregnenolone + H+ + sulfate  (lysosome)
   Genes: STS

4920. Steryl-Sulfatase (reversible) (MAR02749_REV), EC 3.1.6.2
   cholesterol + H+ + sulfate => cholesterol-sulfate + H2O  (lysosome)
   Genes: STS

4921. Steryl-Sulfatase (MAR02749), EC 3.1.6.2
   cholesterol-sulfate + H2O => cholesterol + H+ + sulfate  (lysosome)
   Genes: STS

4922. Steryl-Sulfatase (reversible) (MAR02763_REV), EC 3.1.6.2
   H+ + pregnenolone + sulfate => H2O + pregnenolone sulfate  (lysosome)
   Genes: STS

4923. Steryl-Sulfatase (MAR02763), EC 3.1.6.2
   H2O + pregnenolone sulfate => H+ + pregnenolone + sulfate  (lysosome)
   Genes: STS

4924. Steryl-Sulfatase (MAR03600), EC 3.1.6.2
   5-alpha-dihydrotestosterone + H+ + sulfate => 5alpha-dihydrotestosterone-sulfate + H2O  (lysosome)
   Genes: STS

4925. Steryl-Sulfatase (reversible) (MAR03600_REV), EC 3.1.6.2
   5alpha-dihydrotestosterone-sulfate + H2O => 5-alpha-dihydrotestosterone + H+ + sulfate  (lysosome)
   Genes: STS

4926. Steryl-Sulfatase (MAR03602), EC 3.1.6.2
   androsterone + H+ + sulfate => androsterone sulfate + H2O  (lysosome)
   Genes: STS

4927. Steryl-Sulfatase (reversible) (MAR03602_REV), EC 3.1.6.2
   androsterone sulfate + H2O => androsterone + H+ + sulfate  (lysosome)
   Genes: STS

4928. MAR00914, EC 3.2.1.46
   H2O + psychosine => galactose + sphingosine  (lysosome)
   Genes: GALC

4929. MAR00967, EC 1.13.11.31
   5(S)-HETE + 2 H+ + O2 => H2O + leukotriene B4  (endoplasmic reticulum)
   Genes: ALOX12

4930. MAR01103, EC 1.1.1.184
   leukotriene B4 + NAD+ => 12-keto-LTB4 + H+ + NADH  (endoplasmic reticulum)
   Genes: DHRS4 or CBR1 or CBR3

4931. MAR01108, EC 1.14.13.30
   12-keto-LTB4 + H+ + NADPH + O2 => 12-oxo-20-hydroxy-LTB4 + H2O + NADP+  (endoplasmic reticulum)
   Genes: CYP4F11 or CYP4F22 or CYP4F2 or CYP4F8 or CYP4F3

4932. MAR01110, EC 1.14.13.30
   12-oxo-20-hydroxy-LTB4 + H+ + NADPH + O2 => 12-oxo-20-dihydroxy-LTB4 + H2O + NADP+  (endoplasmic reticulum)
   Genes: CYP4F11 or CYP4F22 or CYP4F2 or CYP4F8 or CYP4F3

4933. MAR01112, EC 1.14.13.30
   12-oxo-20-dihydroxy-LTB4 + H+ + NADPH + O2 => 12-oxo-20-trihydroxy-LTB4 + H2O + NADP+  (endoplasmic reticulum)
   Genes: CYP4F11 or CYP4F22 or CYP4F2 or CYP4F8 or CYP4F3

4934. (reversible) (MAR01115_REV)
   12-oxo-20-trihydroxy-LTB4 => 12-oxo-20-carboxy-LTB4 + H+ + H2O  (endoplasmic reticulum)

4935. MAR01115
   12-oxo-20-carboxy-LTB4 + H+ + H2O => 12-oxo-20-trihydroxy-LTB4  (endoplasmic reticulum)

4936. (reversible) (MAR01117_REV), EC 1.1.1.184
   12-oxo-20-carboxy-LTB4 + H+ + NADPH => 12-oxo-10,11-dihydro-20-COOH-LTB4 + NADP+  (endoplasmic reticulum)
   Genes: DHRS4 or CBR1 or CBR3

4937. MAR01117, EC 1.1.1.184
   12-oxo-10,11-dihydro-20-COOH-LTB4 + NADP+ => 12-oxo-20-carboxy-LTB4 + H+ + NADPH  (endoplasmic reticulum)
   Genes: DHRS4 or CBR1 or CBR3

4938. MAR01121, EC 2.5.1.18
   12-keto-LTB4 + GSH => 12-oxo-c-LTB3  (endoplasmic reticulum)
   Genes: MGST1 or GSTO2 or GSTP1 or MGST2 or GSTZ1 or GSTT2B or GSTM1 or GSTM5 or GSTM3 or MGST3 or PTGES or GSTO1 or HPGDS or GSTM4 or GSTA4 or GSTA3 or GSTA5 or GSTK1 or GSTM2 or GSTA1 or GSTA2

4939. (reversible) (MAR01121_REV), EC 2.5.1.18
   12-oxo-c-LTB3 => 12-keto-LTB4 + GSH  (endoplasmic reticulum)
   Genes: MGST1 or GSTO2 or GSTP1 or MGST2 or GSTZ1 or GSTT2B or GSTM1 or GSTM5 or GSTM3 or MGST3 or PTGES or GSTO1 or HPGDS or GSTM4 or GSTA4 or GSTA3 or GSTA5 or GSTK1 or GSTM2 or GSTA1 or GSTA2

4940. MAR01039, EC 1.13.11.31
   12(S)-HPETE + 2 GSH => 12(S)-HETE + GSSG + H2O  (endoplasmic reticulum)
   Genes: ALOX12

4941. MAR01072, EC 1.14.13.30
   12(S)-HETE + H+ + NADPH + O2 => 12,20-diHETE + H2O + NADP+  (endoplasmic reticulum)
   Genes: CYP4F11 or CYP4F22 or CYP4F2 or CYP4F8 or CYP4F3

4942. MAR01077, EC 1.13.11.34
   12(S)-HETE + 2 H+ + O2 => H2O + leukotriene B4  (endoplasmic reticulum)
   Genes: ALOX5

4943. (6Z,8E,10E,14Z)-(5S,12R)-5,12-dihydroxyicosa-6,8,10,14-tetraenoate,[reduced NADPH---hemoprotein reductase]:oxygen oxidoreductase (20-hydroxylating) (MAR01128), EC 1.14.13.30
   H+ + leukotriene B4 + NADPH + O2 => 20-OH-LTB4 + H2O + NADP+  (endoplasmic reticulum)
   Genes: CYP4F11 or CYP4F22 or CYP4F2 or CYP4F8 or CYP4F3

4944. MAR01131, EC 1.1.1.1
   20-OH-LTB4 + NAD+ => 20-oxo-LTB4 + H+ + NADH  (endoplasmic reticulum)
   Genes: ADHFE1 or ADH6 or ADH1A or ADH7 or ADH1B or ADH5 or ADH4 or ADH1C

4945. (reversible) (MAR01131_REV), EC 1.1.1.1
   20-oxo-LTB4 + H+ + NADH => 20-OH-LTB4 + NAD+  (endoplasmic reticulum)
   Genes: ADHFE1 or ADH6 or ADH1A or ADH7 or ADH1B or ADH5 or ADH4 or ADH1C

4946. (6Z,8E,10E,14Z)-(5S,12R)-5,12-dihydroxyicosa-6,8,10,14-tetraenoate,[reduced NADPH---hemoprotein reductase]:oxygen oxidoreductase (20-hydroxylating) (MAR01138), EC 1.14.13.30
   20-OH-LTB4 + H+ + NADPH + O2 => 20-dihydroxy-LTB4 + H2O + NADP+  (endoplasmic reticulum)
   Genes: CYP4F11 or CYP4F22 or CYP4F2 or CYP4F8 or CYP4F3

4947. MAR01136
   20-dihydroxy-LTB4 => 20-oxo-LTB4 + H2O  (endoplasmic reticulum)

4948. (reversible) (MAR01134_REV), EC 1.2.1.3
   20-oxo-LTB4 + H2O + NAD+ => 20-COOH-LTB4 + 2 H+ + NADH  (endoplasmic reticulum)
   Genes: ALDH3A2 or ALDH2 or ALDH1B1 or ALDH9A1 or ALDH7A1

4949. MAR01134, EC 1.2.1.3
   20-COOH-LTB4 + 2 H+ + NADH => 20-oxo-LTB4 + H2O + NAD+  (endoplasmic reticulum)
   Genes: ALDH3A2 or ALDH2 or ALDH1B1 or ALDH9A1 or ALDH7A1

4950. (reversible) (MAR01136_REV)
   20-oxo-LTB4 + H2O => 20-dihydroxy-LTB4  (endoplasmic reticulum)

4951. MAR01140, EC 1.14.13.30
   20-dihydroxy-LTB4 + H+ + NADPH + O2 => 20-trihydroxy-LTB4 + H2O + NADP+  (endoplasmic reticulum)
   Genes: CYP4F11 or CYP4F22 or CYP4F2 or CYP4F8 or CYP4F3

4952. (reversible) (MAR01142_REV)
   20-trihydroxy-LTB4 => 20-COOH-LTB4 + H+ + H2O  (endoplasmic reticulum)

4953. MAR01142
   20-COOH-LTB4 + H+ + H2O => 20-trihydroxy-LTB4  (endoplasmic reticulum)

4954. MAR01250, EC 6.2.1.3
   20-COOH-LTB4 + ATP + CoA => 20-CoA-20-oxo-LTB4 + AMP + PPi  (endoplasmic reticulum)
   Genes: ACSL4 or ACSBG1 or ACSL3 or ACSBG2 or SLC27A2 or ACSL1 or ACSL6 or ACSL5

4955. Cytochrome P450 Leukotriene B4 (MAR01575)
   20-OH-LTB4 + NADPH + 1.5 O2 => 20-COOH-LTB4 + 2 H2O + NADP+  (endoplasmic reticulum)

4956. MAR08561
   20-OH-LTB4 + O2 => 20-COOH-LTB4 + H+ + H2O  (endoplasmic reticulum)

4957. Leukotriene-B4 20-Monooxygenase (MAR03913), EC 1.14.13.30
   H+ + leukotriene B4 + NADPH + O2 => 5,12,20-TriHETE + H2O + NADP+  (endoplasmic reticulum)
   Genes: CYP4F22 or CYP4F2 or CYP4F3

4958. MAR01053, EC 2.5.1.18
   GSH + hepoxilin A3 => hepoxilin A3-c  (endoplasmic reticulum)
   Genes: MGST1 or GSTO2 or GSTP1 or MGST2 or GSTZ1 or GSTT2B or GSTM1 or GSTM5 or GSTM3 or MGST3 or PTGES or GSTO1 or HPGDS or GSTM4 or GSTA4 or GSTA3 or GSTA5 or GSTK1 or GSTM2 or GSTA1 or GSTA2

4959. (reversible) (MAR01053_REV), EC 2.5.1.18
   hepoxilin A3-c => GSH + hepoxilin A3  (endoplasmic reticulum)
   Genes: MGST1 or GSTO2 or GSTP1 or MGST2 or GSTZ1 or GSTT2B or GSTM1 or GSTM5 or GSTM3 or MGST3 or PTGES or GSTO1 or HPGDS or GSTM4 or GSTA4 or GSTA3 or GSTA5 or GSTK1 or GSTM2 or GSTA1 or GSTA2

4960. (reversible) (MAR02070_REV), EC 2.5.1.18
   estrone-2,3-quinone + GSH => 2-hydroxyestrone-1-S-glutathione  (endoplasmic reticulum)
   Genes: MGST1 or GSTO2 or GSTP1 or MGST2 or GSTZ1 or GSTT2B or GSTM1 or GSTM5 or GSTM3 or MGST3 or GSTO1 or HPGDS or GSTM4 or GSTA4 or GSTA3 or GSTA5 or GSTK1 or GSTM2 or GSTA1 or GSTA2

4961. MAR02070, EC 2.5.1.18
   2-hydroxyestrone-1-S-glutathione => estrone-2,3-quinone + GSH  (endoplasmic reticulum)
   Genes: MGST1 or GSTO2 or GSTP1 or MGST2 or GSTZ1 or GSTT2B or GSTM1 or GSTM5 or GSTM3 or MGST3 or GSTO1 or HPGDS or GSTM4 or GSTA4 or GSTA3 or GSTA5 or GSTK1 or GSTM2 or GSTA1 or GSTA2

4962. (reversible) (MAR02074_REV), EC 2.5.1.18
   estrone-2,3-quinone + GSH => 2-hydroxyestrone-4-S-glutathione  (endoplasmic reticulum)
   Genes: MGST1 or GSTO2 or GSTP1 or MGST2 or GSTZ1 or GSTT2B or GSTM1 or GSTM5 or GSTM3 or MGST3 or GSTO1 or HPGDS or GSTM4 or GSTA4 or GSTA3 or GSTA5 or GSTK1 or GSTM2 or GSTA1 or GSTA2

4963. MAR02074, EC 2.5.1.18
   2-hydroxyestrone-4-S-glutathione => estrone-2,3-quinone + GSH  (endoplasmic reticulum)
   Genes: MGST1 or GSTO2 or GSTP1 or MGST2 or GSTZ1 or GSTT2B or GSTM1 or GSTM5 or GSTM3 or MGST3 or GSTO1 or HPGDS or GSTM4 or GSTA4 or GSTA3 or GSTA5 or GSTK1 or GSTM2 or GSTA1 or GSTA2

4964. (reversible) (MAR02085_REV), EC 2.5.1.18
   estrone-3,4-quinone + GSH => 4-hydroxyestrone-2-S-glutathione  (endoplasmic reticulum)
   Genes: MGST1 or GSTO2 or GSTP1 or MGST2 or GSTZ1 or GSTT2B or GSTM1 or GSTM5 or GSTM3 or MGST3 or GSTO1 or HPGDS or GSTM4 or GSTA4 or GSTA3 or GSTA5 or GSTK1 or GSTM2 or GSTA1 or GSTA2

4965. MAR02085, EC 2.5.1.18
   4-hydroxyestrone-2-S-glutathione => estrone-3,4-quinone + GSH  (endoplasmic reticulum)
   Genes: MGST1 or GSTO2 or GSTP1 or MGST2 or GSTZ1 or GSTT2B or GSTM1 or GSTM5 or GSTM3 or MGST3 or GSTO1 or HPGDS or GSTM4 or GSTA4 or GSTA3 or GSTA5 or GSTK1 or GSTM2 or GSTA1 or GSTA2

4966. MAR02097, EC 2.5.1.18
   17beta-estradiol-3,4-quinone + GSH => 4-hydroxy-17beta-estradiol-2-S-glutathione  (endoplasmic reticulum)
   Genes: MGST1 or GSTO2 or GSTP1 or MGST2 or GSTZ1 or GSTT2B or GSTM1 or GSTM5 or GSTM3 or MGST3 or GSTO1 or HPGDS or GSTM4 or GSTA4 or GSTA3 or GSTA5 or GSTK1 or GSTM2 or GSTA1 or GSTA2

4967. (reversible) (MAR02097_REV), EC 2.5.1.18
   4-hydroxy-17beta-estradiol-2-S-glutathione => 17beta-estradiol-3,4-quinone + GSH  (endoplasmic reticulum)
   Genes: MGST1 or GSTO2 or GSTP1 or MGST2 or GSTZ1 or GSTT2B or GSTM1 or GSTM5 or GSTM3 or MGST3 or GSTO1 or HPGDS or GSTM4 or GSTA4 or GSTA3 or GSTA5 or GSTK1 or GSTM2 or GSTA1 or GSTA2

4968. MAR02108, EC 2.5.1.18
   17beta-estradiol-2,3-quinone + GSH => 2-hydroxy-17beta-estradiol-4-S-glutathione  (endoplasmic reticulum)
   Genes: MGST1 or GSTO2 or GSTP1 or MGST2 or GSTZ1 or GSTT2B or GSTM1 or GSTM5 or GSTM3 or MGST3 or GSTO1 or HPGDS or GSTM4 or GSTA4 or GSTA3 or GSTA5 or GSTK1 or GSTM2 or GSTA1 or GSTA2

4969. (reversible) (MAR02108_REV), EC 2.5.1.18
   2-hydroxy-17beta-estradiol-4-S-glutathione => 17beta-estradiol-2,3-quinone + GSH  (endoplasmic reticulum)
   Genes: MGST1 or GSTO2 or GSTP1 or MGST2 or GSTZ1 or GSTT2B or GSTM1 or GSTM5 or GSTM3 or MGST3 or GSTO1 or HPGDS or GSTM4 or GSTA4 or GSTA3 or GSTA5 or GSTK1 or GSTM2 or GSTA1 or GSTA2

4970. MAR02112, EC 2.5.1.18
   17beta-estradiol-2,3-quinone + GSH => 2-hydroxy-17beta-estradiol-1-S-glutathione  (endoplasmic reticulum)
   Genes: MGST1 or GSTO2 or GSTP1 or MGST2 or GSTZ1 or GSTT2B or GSTM1 or GSTM5 or GSTM3 or MGST3 or GSTO1 or HPGDS or GSTM4 or GSTA4 or GSTA3 or GSTA5 or GSTK1 or GSTM2 or GSTA1 or GSTA2

4971. (reversible) (MAR02112_REV), EC 2.5.1.18
   2-hydroxy-17beta-estradiol-1-S-glutathione => 17beta-estradiol-2,3-quinone + GSH  (endoplasmic reticulum)
   Genes: MGST1 or GSTO2 or GSTP1 or MGST2 or GSTZ1 or GSTT2B or GSTM1 or GSTM5 or GSTM3 or MGST3 or GSTO1 or HPGDS or GSTM4 or GSTA4 or GSTA3 or GSTA5 or GSTK1 or GSTM2 or GSTA1 or GSTA2

4972. Glutathione Transferase (MAR03941), EC 2.5.1.18
   9-deoxy-delta12-PGD2 + GSH => S-(9-deoxy-delta12-PGD2)-glutathione  (endoplasmic reticulum)
   Genes: MGST1 or MGST2 or MGST3

4973. Glutathione Transferase (reversible) (MAR03941_REV), EC 2.5.1.18
   S-(9-deoxy-delta12-PGD2)-glutathione => 9-deoxy-delta12-PGD2 + GSH  (endoplasmic reticulum)
   Genes: MGST1 or MGST2 or MGST3

4974. (reversible) (MAR03962_REV), EC 1.13.11.34
   9-deoxy-delta12-PGD2 + H2O => 2 H+ + prostaglandin D2  (endoplasmic reticulum)

4975. (reversible) (MAR01333_REV)
   prostaglandin D2 => H2O + prostaglandin J2  (endoplasmic reticulum)

4976. MAR01333
   H2O + prostaglandin J2 => prostaglandin D2  (endoplasmic reticulum)

4977. (reversible) (MAR01335_REV)
   prostaglandin D2 => delta-12-prostaglandin J2 + H2O  (endoplasmic reticulum)

4978. MAR01335
   delta-12-prostaglandin J2 + H2O => prostaglandin D2  (endoplasmic reticulum)

4979. MAR03962, EC 1.13.11.34
   2 H+ + prostaglandin D2 => 9-deoxy-delta12-PGD2 + H2O  (endoplasmic reticulum)

4980. (5Z,13E)-(15S)-9alpha,11alpha-epidioxy-15-hydroxyprosta-5,13- dienoate D-isomerase (MAR08559), EC 5.3.99.2
   prostaglandin D2 => prostaglandin H2  (endoplasmic reticulum)
   Genes: PTGDS or HPGDS

4981. (5Z,13E)-(15S)-9alpha,11alpha-Epidioxy-15-hydroxyprosta-5,13- dienoate 6-isomerase (MAR01308), EC 5.3.99.4
   prostaglandin H2 => prostaglandin I2  (endoplasmic reticulum)
   Genes: PTGIS

4982. (reversible) (MAR01310_REV)
   H2O + prostaglandin I2 => 6-oxo-prostaglandin F1alpha  (endoplasmic reticulum)

4983. MAR01310
   6-oxo-prostaglandin F1alpha => H2O + prostaglandin I2  (endoplasmic reticulum)

4984. (5Z,13E)-(15S)-9alpha,11alpha-Epidioxy-15-hydroxyprosta-5,13-thromboxane-A2-isomerase (MAR01313), EC 5.3.99.5
   prostaglandin H2 => thromboxane A2  (endoplasmic reticulum)
   Genes: TBXAS1

4985. MAR01315
   H2O + thromboxane A2 => thromboxane B2  (endoplasmic reticulum)

4986. (reversible) (MAR01315_REV)
   thromboxane B2 => H2O + thromboxane A2  (endoplasmic reticulum)

4987. (5Z,13E)-(15S)-9alpha,11alpha-epidioxy-15-hydroxyprosta-5,13- dienoate D-isomerase (reversible) (MAR08559_REV), EC 5.3.99.2
   prostaglandin H2 => prostaglandin D2  (endoplasmic reticulum)
   Genes: PTGDS or HPGDS

4988. (5Z,13E)-(15S)-9alpha,11alpha-epidioxy-15-hydroxyprosta-5,13- dienoate E-isomerase (reversible) (MAR08560_REV), EC 5.3.99.3
   prostaglandin H2 => prostaglandin E2  (endoplasmic reticulum)
   Genes: PTGES3 or PTGES2 or PTGES

4989. (5Z,13E)-(15S)-9alpha,11alpha-epidioxy-15-hydroxyprosta-5,13- dienoate E-isomerase (MAR08560), EC 5.3.99.3
   prostaglandin E2 => prostaglandin H2  (endoplasmic reticulum)
   Genes: PTGES3 or PTGES2 or PTGES

4990. (reversible) (MAR03836_REV)
   delta-12-prostaglandin J2 => prostaglandin J2  (endoplasmic reticulum)

4991. MAR03836
   prostaglandin J2 => delta-12-prostaglandin J2  (endoplasmic reticulum)

4992. Glutathione Transferase (MAR03961), EC 2.5.1.18
   delta-12-prostaglandin J2 + GSH => S-(9-deoxy-delta9,12-PGD2)-glutathione  (endoplasmic reticulum)
   Genes: MGST1 or MGST2 or MGST3

4993. Glutathione Transferase (reversible) (MAR03961_REV), EC 2.5.1.18
   S-(9-deoxy-delta9,12-PGD2)-glutathione => delta-12-prostaglandin J2 + GSH  (endoplasmic reticulum)
   Genes: MGST1 or MGST2 or MGST3

4994. Glutathione Transferase (MAR03943), EC 2.5.1.18
   GSH + prostaglandin J2 => S-(PGJ2)-glutathione  (endoplasmic reticulum)
   Genes: MGST1 or MGST2 or MGST3

4995. Glutathione Transferase (reversible) (MAR03943_REV), EC 2.5.1.18
   S-(PGJ2)-glutathione => GSH + prostaglandin J2  (endoplasmic reticulum)
   Genes: MGST1 or MGST2 or MGST3

4996. Glutathione Transferase (MAR03973), EC 2.5.1.18
   GSH + prostaglandin A2 => S-(PGA2)-glutathione  (endoplasmic reticulum)
   Genes: MGST1 or MGST2 or MGST3

4997. Glutathione Transferase (reversible) (MAR03973_REV), EC 2.5.1.18
   S-(PGA2)-glutathione => GSH + prostaglandin A2  (endoplasmic reticulum)
   Genes: MGST1 or MGST2 or MGST3

4998. Glutathione Transferase (MAR03978), EC 2.5.1.18
   GSH + prostaglandin A1 => S-(PGA1)-glutathione  (endoplasmic reticulum)
   Genes: MGST1 or MGST2 or MGST3

4999. Glutathione Transferase (reversible) (MAR03978_REV), EC 2.5.1.18
   S-(PGA1)-glutathione => GSH + prostaglandin A1  (endoplasmic reticulum)
   Genes: MGST1 or MGST2 or MGST3

5000. (7E,9E,11Z,14Z)-(5S,6S)-5,6-Epoxyicosa-7,9,11,14-tetraenoate:glutathione leukotriene-transferase (epoxide-ring-opening) (MAR08550), EC 4.4.1.20
   GSH + leukotriene A4 => leukotriene C4  (endoplasmic reticulum)
   Genes: LTC4S

5001. leukotriene-C4 hydrolase (MAR08548), EC 2.3.2.2
   H2O + leukotriene C4 => glutamate + LTD4  (endoplasmic reticulum)
   Genes: GGT5 or GGT1 or GGTLC2 or GGT7 or GGTLC1 or GGT6

5002. leukotriene-C4 hydrolase (reversible) (MAR08548_REV), EC 2.3.2.2
   glutamate + LTD4 => H2O + leukotriene C4  (endoplasmic reticulum)
   Genes: GGT5 or GGT1 or GGTLC2 or GGT7 or GGTLC1 or GGT6

5003. 12-HPETE hydroxymutase (reversible) (MAR01049_REV), EC 1.11.1.9
   hepoxilin A3 => 12(S)-HPETE  (endoplasmic reticulum)
   Genes: GPX7 or PRDX6 or GPX8 or GPX4 or GPX2 or GPX6 or GPX3 or GPX5 or GPX1

5004. 12-HPETE hydroxymutase (MAR01049), EC 1.11.1.9
   12(S)-HPETE => hepoxilin A3  (endoplasmic reticulum)
   Genes: GPX7 or PRDX6 or GPX8 or GPX4 or GPX2 or GPX6 or GPX3 or GPX5 or GPX1

5005. MAR01057, EC 3.3.2.9, 3.3.2.10
   H2O + hepoxilin A3 => trioxilin A3  (endoplasmic reticulum)
   Genes: EPHX2 or EPHX1

5006. (reversible) (MAR01057_REV), EC 3.3.2.9, 3.3.2.10
   trioxilin A3 => H2O + hepoxilin A3  (endoplasmic reticulum)
   Genes: EPHX2 or EPHX1

5007. MAR01061, EC 1.14.13.30
   H+ + hepoxilin A3 + NADPH + O2 => 20-OH-hepoxilin A3 + H2O + NADP+  (endoplasmic reticulum)
   Genes: CYP4F11 or CYP4F22 or CYP4F2 or CYP4F8 or CYP4F3

5008. Beta Oxidation of Long Chain Fatty Acid (MAR00977), EC 4.2.1.74
   (9Z,12Z,15Z,18Z)-tetracosatetraenoyl-CoA + CoA + FAD + H2O + NAD+ => (7Z,10Z,13Z,16Z)-docosatetraenoyl-CoA + acetyl-CoA + FADH2 + H+ + NADH  (peroxisome)
   Genes: (ACAA1 and HSD17B4 and ACOX1) or (ACAA1 and EHHADH and ACOX1)

5009. Beta Oxidation of Long Chain Fatty Acid (MAR00978), EC 4.2.1.74
   (9Z,12Z,15Z,18Z,21Z)-tetracosapentaenoyl-CoA + CoA + FAD + H2O + NAD+ => (7Z,10Z,13Z,16Z,19Z)-docosapentaenoyl-CoA + acetyl-CoA + FADH2 + H+ + NADH  (peroxisome)
   Genes: (ACAA1 and HSD17B4 and ACOX1) or (ACAA1 and EHHADH and ACOX1)

5010. Fatty Acyl Coenzyme A Desaturase (N-C22:5CoA -> N-C22:6CoA) (MAR00218), EC 1.14.19.1
   (7Z,10Z,13Z,16Z,19Z)-docosapentaenoyl-CoA + H+ + NADH + O2 => (4Z,7Z,10Z,13Z,16Z,19Z)-docosahexaenoyl-CoA + 2 H2O + NAD+  (peroxisome)

5011. Beta Oxidation of Long Chain Fatty Acid (MAR00972), EC 4.2.1.74
   (4Z,7Z,10Z,13Z,16Z,19Z)-docosahexaenoyl-CoA + CoA + H2O + NAD+ => (5Z,8Z,11Z,14Z,17Z)-eicosapentaenoyl-CoA + acetyl-CoA + H+ + NADH  (peroxisome)
   Genes: (ACAA1 and HSD17B4 and ACOX1) or (ACAA1 and EHHADH and ACOX1)

5012. Beta Oxidation of Long Chain Fatty Acid (MAR00982), EC 4.2.1.74
   (6Z,9Z,12Z,15Z,18Z)-tetracosapentaenoyl-CoA + CoA + FAD + H2O + NAD+ => (4Z,7Z,10Z,13Z,16Z)-docosapentaenoyl-CoA + acetyl-CoA + FADH2 + H+ + NADH  (peroxisome)
   Genes: (ACAA1 and HSD17B4 and ACOX1) or (ACAA1 and EHHADH and ACOX1)

5013. arachidonate:oxygen 15-oxidoreductase (MAR00985), EC 1.13.11.33
   arachidonate + O2 => 15(S)-HPETE  (nucleus)
   Genes: ALOX15 or ALOX15B

5014. (reversible) (MAR01011_REV), EC 1.13.11.31
   15(S)-HPETE => 14,15-DiHETE  (nucleus)
   Genes: ALOX12

5015. MAR01011, EC 1.13.11.31
   14,15-DiHETE => 15(S)-HPETE  (nucleus)
   Genes: ALOX12

5016. MAR01016, EC 1.13.11.34
   15(S)-HPETE + O2 => 5,6-epoxytetraene + H2O2  (nucleus)
   Genes: ALOX5

5017. MAR01021, EC 3.3.2.9, 3.3.2.10
   5,6-epoxytetraene + H2O => lipoxin B4  (nucleus)
   Genes: EPHX2 or EPHX1

5018. (reversible) (MAR01021_REV), EC 3.3.2.9, 3.3.2.10
   lipoxin B4 => 5,6-epoxytetraene + H2O  (nucleus)
   Genes: EPHX2 or EPHX1

5019. MAR01026, EC 3.3.2.9, 3.3.2.10
   5,6-epoxytetraene + H2O => lipoxin A4  (nucleus)
   Genes: EPHX2 or EPHX1

5020. (reversible) (MAR01026_REV), EC 3.3.2.9, 3.3.2.10
   lipoxin A4 => 5,6-epoxytetraene + H2O  (nucleus)
   Genes: EPHX2 or EPHX1

5021. MAR01014, EC 1.13.11.34
   14,15-DiHETE + 2 H+ + O2 => H2O + lipoxin B4  (nucleus)
   Genes: ALOX5

5022. Beta Oxidation of Long Chain Fatty Acid (MAR01001), EC 4.2.1.74
   (6Z,9Z,12Z,15Z,18Z,21Z)-tetracosahexaenoyl-CoA + CoA + FAD + H2O + NAD+ => (4Z,7Z,10Z,13Z,16Z,19Z)-docosahexaenoyl-CoA + acetyl-CoA + FADH2 + H+ + NADH  (peroxisome)
   Genes: (ACAA1 and HSD17B4 and ACOX1) or (ACAA1 and EHHADH and ACOX1)

5023. Beta Oxidation of Long Chain Fatty Acid (MAR01005), EC 4.2.1.74
   CoA + FAD + H2O + hexacosanoyl-CoA + NAD+ => acetyl-CoA + FADH2 + H+ + NADH + tetracosanoyl-CoA  (peroxisome)
   Genes: (ACAA1 and HSD17B4 and ACOX1) or (ACAA1 and EHHADH and ACOX1)

5024. Beta Oxidation of Long Chain Fatty Acid (MAR00974), EC 4.2.1.74
   2 CoA + 2 FAD + 2 H2O + 2 NAD+ + tetracosanoyl-CoA => 2 acetyl-CoA + eicosanoyl-CoA + 2 FADH2 + 2 H+ + 2 NADH  (peroxisome)
   Genes: (ACAA1 and HSD17B4 and ACOX1) or (ACAA1 and EHHADH and ACOX1)

5025. Beta Oxidation of Long Chain Fatty Acid (MAR00872), EC 4.2.1.74
   CoA + eicosanoyl-CoA + FAD + H2O + NAD+ => acetyl-CoA + FADH2 + H+ + NADH + stearoyl-CoA  (peroxisome)
   Genes: (ACAA1 and HSD17B4 and ACOX1) or (ACAA1 and EHHADH and ACOX1)

5026. Beta Oxidation of Long Chain Fatty Acid (MAR00777), EC 2.3.1.16
   CoA + FAD + H2O + NAD+ + stearoyl-CoA => acetyl-CoA + FADH2 + H+ + NADH + palmitoyl-CoA  (peroxisome)
   Genes: (ACAA1 and HSD17B4 and ACOX1) or (ACAA1 and EHHADH and ACOX1)

5027. Palmitoyl Coenzyme A Hydrolase (MAR02488), EC 3.1.2.2
   H2O + stearoyl-CoA => CoA + H+ + stearate  (peroxisome)
   Genes: ACOT8 or BAAT or ACOT4

5028. Palmitoyl Coenzyme A Hydrolase (reversible) (MAR02488_REV), EC 3.1.2.2
   CoA + H+ + stearate => H2O + stearoyl-CoA  (peroxisome)
   Genes: ACOT8 or BAAT or ACOT4

5029. MAR03074, EC 1.3.3.6
   FAD + stearoyl-CoA => (2E)-octadecenoyl-CoA + FADH2  (peroxisome)
   Genes: ACOX3 or ACOX1

5030. MAR03075, EC 4.2.1.17
   (2E)-octadecenoyl-CoA + H2O => 3-hydroxyoctadecanoyl-CoA  (peroxisome)
   Genes: HADHA and EHHADH and ECI1 and ECI2

5031. MAR03076, EC 1.1.1.35, 1.1.1.211
   3-hydroxyoctadecanoyl-CoA + NAD+ => 3-oxooctadecanoyl-CoA + H+ + NADH  (peroxisome)
   Genes: ACAA1 and EHHADH and HSD17B4

5032. MAR03077, EC 2.3.1.16
   3-oxooctadecanoyl-CoA + CoA => acetyl-CoA + palmitoyl-CoA  (peroxisome)
   Genes: ACAA1 and MYO5B

5033. Palmitoyl Coenzyme A Hydrolase (MAR02502), EC 3.1.2.2
   eicosanoyl-CoA + H2O => CoA + eicosanoate + H+  (peroxisome)
   Genes: ACOT8 or BAAT or ACOT4

5034. Palmitoyl Coenzyme A Hydrolase (reversible) (MAR02502_REV), EC 3.1.2.2
   CoA + eicosanoate + H+ => eicosanoyl-CoA + H2O  (peroxisome)
   Genes: ACOT8 or BAAT or ACOT4

5035. MAR03070, EC 1.3.3.6
   eicosanoyl-CoA + FAD => (2E)-eicosenoyl-CoA + FADH2  (peroxisome)
   Genes: ACOX3 or ACOX1